Pathway: Phosphotransferase system (PTS) - Listeria monocytogenes HCC23 (serotype 4a)
KEGG pathway lmh02060
Organism: Listeria monocytogenes HCC23 (serotype 4a) (Prokaryotes > Bacteria > Bacilli > Listeria)
Genes are placed on KEGG's reference pathway by orthology. The organism may not use every step.
Class: Environmental Information Processing > Membrane transport

Interactions and regulation (reference wiring, genes placed by orthology)
ptsP activates LMHCC_1620 [ptsH] by phosphorylation.
LMHCC_1620 [ptsH] activates LMHCC_1604 [crr], LMHCC_2637 [bglF], the complex of treP + LMHCC_1604 [crr], the complex of celB group (celB, LMHCC_2263 [celB], LMHCC_1707 [celB], LMHCC_2630 [celB], LMHCC_2826 [celB], LMHCC_2332 [celB], LMHCC_2852 [celB], LMHCC_1750 [celB], LMHCC_2739 [celB], LMHCC_2760 [celB]) + LMHCC_2262 [celA] group (LMHCC_2262 [celA], LMHCC_1538 [celA], LMHCC_1708 [celA], LMHCC_2331 [celA], LMHCC_2853 [celA], LMHCC_0226 [celA], LMHCC_0842 [celA], LMHCC_1751 [celA], LMHCC_2740 [celA], LMHCC_2761 [celA]) + LMHCC_0283 [celC] group (LMHCC_0283 [celC], LMHCC_1706 [celC], LMHCC_2329 [celC], LMHCC_2851 [celC], LMHCC_0843 [celC], LMHCC_2742 [celC], LMHCC_2758 [celC], LMHCC_1752 [celC]), LMHCC_2728 [cmtB]/LMHCC_2726 [mtlA], the complex of LMHCC_1853 [manZ]/LMHCC_2640 [manZ]/LMHCC_2530 [manZ] + LMHCC_1852 [manY]/LMHCC_2641 [manY]/LMHCC_2531 [manY] + LMHCC_1850 [manXa] group (LMHCC_1850 [manXa], LMHCC_0563 [manXa], LMHCC_2643 [manXa], LMHCC_2532 [manX]), the complex of LMHCC_2088 [srlE] + LMHCC_2089 [srlB] + LMHCC_2087 [srlA], the complex of LMHCC_2133 [gatB]/LMHCC_0452 [gatB]/LMHCC_2868 [gatB] + LMHCC_0453 [gatC]/LMHCC_2869 [gatC]/LMHCC_2132 [gatC] + LMHCC_2137 [gatA]/LMHCC_0451 [gatA]/LMHCC_2867 [gatA], the complex of LMHCC_2885 [ulaA] + LMHCC_2883 [ulaC] + LMHCC_2884 [ulaB] and the complex of LMHCC_0560 [gfrD] + LMHCC_0559 [gfrC] + LMHCC_0558 [gfrB] by phosphorylation.
LMHCC_1604 [crr] is linked to D-Glucose 6-phosphate (relation type not given).
The complex of LMHCC_1853 [manZ]/LMHCC_2640 [manZ]/LMHCC_2530 [manZ] + LMHCC_1852 [manY]/LMHCC_2641 [manY]/LMHCC_2531 [manY] + LMHCC_1850 [manXa] group is linked to D-Mannose 6-phosphate (relation type not given).
LMHCC_1604 [crr] is linked to Maltose 6'-phosphate/D-Glucose 6-phosphate (relation type not given).
The complex of LMHCC_0560 [gfrD] + LMHCC_0559 [gfrC] + LMHCC_0558 [gfrB] is linked to Fructoselysine 6-phosphate/Glucoselysine-6-phosphate (relation type not given).
LMHCC_2637 [bglF] is linked to Arbutin 6-phosphate/Salicin 6-phosphate (relation type not given).
LMHCC_1604 [crr] is linked to Arbutin 6-phosphate/Salicin 6-phosphate/6-Phospho-beta-D-glucosyl-(1,4)-D-glucose (relation type not given).
LMHCC_1604 [crr] is linked to N-Acetylmuramic acid 6-phosphate (relation type not given).
The complex of treP + LMHCC_1604 [crr] is linked to alpha,alpha'-Trehalose 6-phosphate (relation type not given).
The complex of LMHCC_2133 [gatB]/LMHCC_0452 [gatB]/LMHCC_2868 [gatB] + LMHCC_0453 [gatC]/LMHCC_2869 [gatC]/LMHCC_2132 [gatC] + LMHCC_2137 [gatA]/LMHCC_0451 [gatA]/LMHCC_2867 [gatA] is linked to Galactitol 1-phosphate (relation type not given).
The complex of LMHCC_2088 [srlE] + LMHCC_2089 [srlB] + LMHCC_2087 [srlA] is linked to Sorbitol 6-phosphate (relation type not given).
LMHCC_2728 [cmtB]/LMHCC_2726 [mtlA] is linked to D-Mannitol 1-phosphate (relation type not given).
The complex of LMHCC_2885 [ulaA] + LMHCC_2883 [ulaC] + LMHCC_2884 [ulaB] is linked to L-Ascorbate 6-phosphate (relation type not given).
The complex of celB group + LMHCC_2262 [celA] group + LMHCC_0283 [celC] group is linked to N,N'-Diacetylchitobiose 6'-phosphate/6-Phospho-beta-D-glucosyl-(1,4)-D-glucose (relation type not given).
LMHCC_1620 [ptsH] activates PTS system group (PTS system, LMHCC_2211 [fruA], LMHCC_0271 [fruA], LMHCC_0410 [fruA], LMHCC_2800 [fruA], LMHCC_2274 [fruA], LMHCC_0409 [fruAb], LMHCC_2212 [fruAb], LMHCC_0408 [fruB], LMHCC_2213 [fruB], LMHCC_2238 [fruB], LMHCC_2275 [fruB]) by phosphorylation.
D-Glucose is linked to LMHCC_1604 [crr] (relation type not given).
D-Mannose is linked to the complex of LMHCC_1853 [manZ]/LMHCC_2640 [manZ]/LMHCC_2530 [manZ] + LMHCC_1852 [manY]/LMHCC_2641 [manY]/LMHCC_2531 [manY] + LMHCC_1850 [manXa] group (relation type not given).
pfkB is linked to beta-D-Fructose 1,6-bisphosphate (relation type not given).
Maltose/D-Glucose is linked to LMHCC_1604 [crr] (relation type not given).
Fructoselysine/Glucoselysine is linked to the complex of LMHCC_0560 [gfrD] + LMHCC_0559 [gfrC] + LMHCC_0558 [gfrB] (relation type not given).
Arbutin/Salicin is linked to LMHCC_2637 [bglF] (relation type not given).
Arbutin/Salicin/Cellobiose is linked to LMHCC_1604 [crr] (relation type not given).
alpha,alpha-Trehalose is linked to the complex of treP + LMHCC_1604 [crr] (relation type not given).
N-Acetylmuramate is linked to LMHCC_1604 [crr] (relation type not given).
D-Sorbitol is linked to the complex of LMHCC_2088 [srlE] + LMHCC_2089 [srlB] + LMHCC_2087 [srlA] (relation type not given).
Galactitol is linked to the complex of LMHCC_2133 [gatB]/LMHCC_0452 [gatB]/LMHCC_2868 [gatB] + LMHCC_0453 [gatC]/LMHCC_2869 [gatC]/LMHCC_2132 [gatC] + LMHCC_2137 [gatA]/LMHCC_0451 [gatA]/LMHCC_2867 [gatA] (relation type not given).
Mannitol is linked to LMHCC_2728 [cmtB]/LMHCC_2726 [mtlA] (relation type not given).
Ascorbate is linked to the complex of LMHCC_2885 [ulaA] + LMHCC_2883 [ulaC] + LMHCC_2884 [ulaB] (relation type not given).
Cellobiose/Chitobiose is linked to the complex of celB group + LMHCC_2262 [celA] group + LMHCC_0283 [celC] group (relation type not given).

Genes
ptsP (LMHCC_1619): phosphoenolpyruvate-protein phosphotransferase [K08483; EC 2.7.3.9]
LMHCC_1620: phosphocarrier protein HPr (Histidine-containing protein) [K02784]
LMHCC_1604: glucose-specific phosphotransferase enzyme iia component (pts system glucose-specific eiia component) (eiia-glc) (eiii-glc) [K02777; EC 2.7.1.-]
LMHCC_2637: pts system beta-glucoside-specific eiibca component (eiibca-bgl) (eii-bgl) [K02757; EC 2.7.1.-]
treP (LMHCC_1318): pts system, trehalose-specific iibc component [K02819; EC 2.7.1.201]
LMHCC_2728: PTS system, IIA component [K02798; EC 2.7.1.197]
LMHCC_2726: pts system mannitol-specific eiicba component (eiicba-mtl) (eii-mtl) [K02800; EC 2.7.1.197]
LMHCC_0283: PTS system, beta-glucoside-specific, IIA component [K02759; EC 2.7.1.196, 2.7.1.205]
LMHCC_1706: PTS system, beta-glucoside-specific, IIA component [K02759; EC 2.7.1.196, 2.7.1.205]
LMHCC_2329: PTS system, beta-glucoside-specific, IIA component [K02759; EC 2.7.1.196, 2.7.1.205]
LMHCC_2851: lichenan-specific phosphotransferase enzyme iia component (pts system lichenan-specific eiia component) (eiia-lic) (eiii-lic) [K02759; EC 2.7.1.196, 2.7.1.205]
LMHCC_0843: lichenan-specific phosphotransferase enzyme iia component (pts system lichenan-specific eiia component) (eiia-lic) (eiii-lic) [K02759; EC 2.7.1.196, 2.7.1.205]
LMHCC_2742: PTS system, beta-glucoside-specific, IIA component [K02759; EC 2.7.1.196, 2.7.1.205]
LMHCC_2758: lichenan-specific phosphotransferase enzyme iia component (pts system lichenan-specific eiia component) (eiia-lic) (eiii-lic) [K02759; EC 2.7.1.196, 2.7.1.205]
LMHCC_1752: lactose-specific phosphotransferase enzyme iia component (pts system lactose-specific eiia component) (eiia-lac) (eiii-lac) [K02759; EC 2.7.1.196, 2.7.1.205]
LMHCC_2262: lichenan-specific phosphotransferase enzyme iib component (pts system lichenan-specific eiib component) (eiib-lic) [K02760; EC 2.7.1.196, 2.7.1.205]
LMHCC_1538: PTS system, Lactose/Cellobiose specific IIB subunit subfamily [K02760; EC 2.7.1.196, 2.7.1.205]
LMHCC_1708: PTS system, cellobiose-specific, IIB component [K02760; EC 2.7.1.196, 2.7.1.205]
LMHCC_2331: cellobiose-specific PTS system component IIB [K02760; EC 2.7.1.196, 2.7.1.205]
LMHCC_2853: lichenan-specific phosphotransferase enzyme iib component (pts system lichenan-specific eiib component) (eiib-lic) [K02760; EC 2.7.1.196, 2.7.1.205]
LMHCC_0226: lichenan-specific phosphotransferase enzyme iib component (pts system lichenan-specific eiib component) (eiib-lic) [K02760; EC 2.7.1.196, 2.7.1.205]
LMHCC_0842: lichenan-specific phosphotransferase enzyme iib component (pts system lichenan-specific eiib component) (eiib-lic) [K02760; EC 2.7.1.196, 2.7.1.205]
LMHCC_1751: PTS system, Lactose/Cellobiose specific IIB subunit subfamily [K02760; EC 2.7.1.196, 2.7.1.205]
LMHCC_2740: lichenan-specific phosphotransferase enzyme iib component (pts system lichenan-specific eiib component) (eiib-lic) [K02760; EC 2.7.1.196, 2.7.1.205]
LMHCC_2761: lichenan-specific phosphotransferase enzyme iib component (pts system lichenan-specific eiib component) (eiib-lic) [K02760; EC 2.7.1.196, 2.7.1.205]
LMHCC_2263: PTS system, beta-glucoside-specific, IIC component [K02761]
LMHCC_1707: PTS system, IIC component [K02761]
celB (LMHCC_1722): PTS system, cellobiose-specific IIC component [K02761]
LMHCC_2630: PTS system, beta-glucoside-specific, IIC component [K02761]
LMHCC_2826: PTS system, cellobiose-specific, IIC component [K02761]
LMHCC_2332: PTS system, IIC component [K02761]
LMHCC_2852: lichenan permease iic component (pts system lichenan-specific eiiccomponent) (eiic-lic) [K02761]
LMHCC_1750: PTS system, IIc component [K02761]
LMHCC_2739: PTS system, beta-glucoside-specific, IIC component [K02761]
LMHCC_2760: PTS system, lactose/cellobiose family IIC component [K02761]
LMHCC_1850: pts system mannose-specific eiiab component (eiiab-man) [K02793; EC 2.7.1.191]
LMHCC_0563: pts system mannose-specific eiiab component (eiiab-man) [K02793; EC 2.7.1.191]
LMHCC_2643: PTS system, fructose-specific, IIA component [K02793; EC 2.7.1.191]
LMHCC_2532: pts system mannose-specific eiiab component (eiiab-man) [K02794; EC 2.7.1.191]
LMHCC_1852: fructose permease iic component (pts system fructose-specific eiiccomponent) (eiic-fru) (p28) [K02795]
LMHCC_2641: PTS system, mannose/fructose/sorbose family, IIC component [K02795]
LMHCC_2531: fructose permease iic component (pts system fructose-specific eiiccomponent) (eiic-fru) (p28) [K02795]
LMHCC_1853: fructose permease iid component (pts system fructose-specific eiidcomponent) (eiid-fru) (p30) [K02796]
LMHCC_2640: PTS system, mannose/fructose/sorbose family, IID component [K02796]
LMHCC_2530: fructose permease iid component (pts system fructose-specific eiidcomponent) (eiid-fru) (p30) [K02796]
LMHCC_0558: PTS system, mannose/fructose/sorbose family, IIB component [K19507; EC 2.7.1.-]
LMHCC_0559: PTS system, IIC component [K19508]
LMHCC_0560: fructose permease iid component (pts system fructose-specific eiidcomponent) (eiid-fru) (p30) [K19509]
LMHCC_2089: PTS system, glucitol/sorbitol-specific, IIA component [K02781; EC 2.7.1.198]
LMHCC_2088: glucitol/sorbitol-specific phosphotransferase enzyme iib component (pts system glucitol/sorbitol-specific eiib component)(eii-gut) [K02782; EC 2.7.1.198]
LMHCC_2087: glucitol/sorbitol permease iic component (pts systemglucitol/sorbitol-specific eiic component) (eiic-gut) [K02783]
LMHCC_2137: PTS system, IIA component [K02773; EC 2.7.1.200]
LMHCC_0451: PTS system galactitol-specific enzyme IIA component [K02773; EC 2.7.1.200]
LMHCC_2867: PTS system, IIA component [K02773; EC 2.7.1.200]
LMHCC_2133: PTS system, galactitol-specific, IIB component, putative [K02774; EC 2.7.1.200]
LMHCC_0452: PTS system galactitol-specific enzyme IIB component [K02774; EC 2.7.1.200]
LMHCC_2868: PTS system, galactitol-specific IIb component [K02774; EC 2.7.1.200]
LMHCC_0453: galactitol pts, eiic [K02775]
LMHCC_2869: putative PTS system Galactitol-specific IIC component [K02775]
LMHCC_2132: putative PTS system Galactitol-specific IIC component [K02775]
LMHCC_2883: PTS system IIA 2 domain protein [K02821; EC 2.7.1.194]
LMHCC_2884: PTS system, lactose/cellobiose specific IIB subunit [K02822; EC 2.7.1.194]
LMHCC_2885: ascorbate-specific PTS system enzyme IIC [K03475]
LMHCC_2211: pts system fructose-specific eiibbc component (eiibbc-fru) [K02770; EC 2.7.1.202]
PTS system (LMHCC_2236): fructose-specific II component [K02770; EC 2.7.1.202]
LMHCC_0271: iiabc fructose/xylitol-pts [K02770; EC 2.7.1.202]
LMHCC_0410: pts system fructose-specific eiibbc component (eiibbc-fru) [K02770; EC 2.7.1.202]
LMHCC_2800: pts system, fructose-specific, iiabc component [K02770; EC 2.7.1.202]
LMHCC_2274: pts system fructose-specific eiibbc component (eiibbc-fru) [K02770; EC 2.7.1.202]
PTS system (LMHCC_2237): fructose-specific IIB component [K02769; EC 2.7.1.202]
LMHCC_0409: PTS system, fructose-specific IIB component [K02769; EC 2.7.1.202]
LMHCC_2212: pts system fructose-specific eiibbc component (eiibbc-fru) [K02769; EC 2.7.1.202]
LMHCC_0408: PTS system, fructose-specific IIA component [K02768; EC 2.7.1.202]
LMHCC_2213: iiabc fructose/xylitol-pts [K02768; EC 2.7.1.202]
LMHCC_2238: PTS system, fructose-specific, IIA component [K02768; EC 2.7.1.202]
LMHCC_2275: PTS system, fructose-specific IIA component [K02768; EC 2.7.1.202]
pfkB (LMHCC_0270): 1-phosphofructokinase [K00882; EC 2.7.1.56]
pfkB (LMHCC_0454): 1-phosphofructokinase [K00882; EC 2.7.1.56]
